Nucleotide salvage pathway in Streptococcus sobrinus TCI 16
Subsystem of AGORA2 Streptococcus sobrinus TCI 16, a genome-scale metabolic model of Streptococcus sobrinus TCI 16, version 2.01. It holds 4 reactions and 4 genes.

- Adenine + 5-Phospho-alpha-D-ribose 1-diphosphate → AMP + Diphosphate in the cytosol. Adenine Phosphoribosyltransferase (EC 2.4.2.7, 2.4.2.8), encoded by IYY_RS0106115. Rhea 16612; KEGG R00190; MetaNetX MNXR95482.
- Guanine + 5-Phospho-alpha-D-ribose 1-diphosphate → GMP + Diphosphate in the cytosol. Guanine Phosphoribosyltransferase (EC 2.4.2.22, 2.4.2.7, 2.4.2.8), encoded by IYY_RS0109225. Rhea 25427; KEGG R01229; MetaNetX MNXR100409.
- Hypoxanthine + 5-Phospho-alpha-D-ribose 1-diphosphate → IMP + Diphosphate in the cytosol. Hypoxanthine Phosphoribosyltransferase (Hypoxanthine) (EC 2.4.2.8), encoded by IYY_RS0109225. Rhea 17976; KEGG R01132; MetaNetX MNXR100752.
- 5-Phospho-alpha-D-ribose 1-diphosphate + uracil → Diphosphate + UMP in the cytosol. uracil phosphoribosyltransferase (EC 2.4.2.9), encoded by IYY_RS0105745 and (IYY_RS0102675 or IYY_RS0105745). KEGG R00966; MetaNetX MNXR105142.